Pathway: 2-Oxocarboxylic acid metabolism - Gordonia terrae
KEGG pathway gta01210
Organism: Gordonia terrae (Prokaryotes > Bacteria > Actinomycetota > Gordonia)
Genes are placed on KEGG's reference pathway by orthology. The organism may not use every step.
Class: Pathway map

Valine/isoleucine biosynthesis, pyruvate => valine / 2-oxobutanoate => isoleucine (module M00019, complete in this genome):
(1) Pyruvate => (S)-2-Acetolactate. (S)-2-Acetolactate + CO2 <=> 2 Pyruvate (R00226, EC 2.2.1.6). Catalysed by acetolactate synthase I/II/III large subunit: BCM27_02685, BCM27_12335, BCM27_16665, BCM27_23270; acetolactate synthase I/III small subunit: BCM27_16660.
(2) (S)-2-Acetolactate <=> 3-Hydroxy-3-methyl-2-oxobutanoic acid (R05071, EC 1.1.1.86). Catalysed by ketol-acid reductoisomerase: BCM27_16655.
(3) 3-Hydroxy-3-methyl-2-oxobutanoic acid => (R)-2,3-Dihydroxy-3-methylbutanoate. (R)-2,3-Dihydroxy-3-methylbutanoate + NADP+ <=> 3-Hydroxy-3-methyl-2-oxobutanoic acid + NADPH + H+ (R04440, EC 1.1.1.86). Catalysed by ketol-acid reductoisomerase: BCM27_16655.
- Alternative to steps 2-3: (S)-2-Acetolactate => (R)-2,3-Dihydroxy-3-methylbutanoate. (R)-2,3-Dihydroxy-3-methylbutanoate + NADP+ <=> (S)-2-Acetolactate + NADPH + H+ (R04439, EC 1.1.1.86). Catalysed by ketol-acid reductoisomerase: BCM27_16655.
(4) (R)-2,3-Dihydroxy-3-methylbutanoate => 3-Methyl-2-oxobutanoic acid. (R)-2,3-Dihydroxy-3-methylbutanoate <=> 3-Methyl-2-oxobutanoic acid + H2O (R04441, EC 4.2.1.9). Catalysed by dihydroxy-acid dehydratase: BCM27_16680, BCM27_24640.
(5) 3-Methyl-2-oxobutanoic acid <=> L-Valine. L-Valine + 2-Oxoglutarate <=> 3-Methyl-2-oxobutanoic acid + L-Glutamate (R01214, EC 2.6.1.42). Catalysed by branched-chain amino acid aminotransferase: BCM27_15715.
(6) New starting compound: 2-Oxobutanoate => (S)-2-Aceto-2-hydroxybutanoate. Pyruvate + 2-Oxobutanoate <=> (S)-2-Aceto-2-hydroxybutanoate + CO2 (R08648, EC 2.2.1.6). Catalysed by acetolactate synthase I/II/III large subunit: BCM27_02685, BCM27_12335, BCM27_16665, BCM27_23270; acetolactate synthase I/III small subunit: BCM27_16660.
(7) (S)-2-Aceto-2-hydroxybutanoate <=> (R)-3-Hydroxy-3-methyl-2-oxopentanoate (R05069, EC 1.1.1.86). Catalysed by ketol-acid reductoisomerase: BCM27_16655.
(8) (R)-3-Hydroxy-3-methyl-2-oxopentanoate => (R)-2,3-Dihydroxy-3-methylpentanoate. (R)-2,3-Dihydroxy-3-methylpentanoate + NADP+ <=> (R)-3-Hydroxy-3-methyl-2-oxopentanoate + NADPH + H+ (R05068, EC 1.1.1.86). Catalysed by ketol-acid reductoisomerase: BCM27_16655.
(9) (R)-2,3-Dihydroxy-3-methylpentanoate => (S)-3-Methyl-2-oxopentanoic acid. (R)-2,3-Dihydroxy-3-methylpentanoate <=> (S)-3-Methyl-2-oxopentanoic acid + H2O (R05070, EC 4.2.1.9). Catalysed by dihydroxy-acid dehydratase: BCM27_16680, BCM27_24640.
(10) (S)-3-Methyl-2-oxopentanoic acid <=> L-Isoleucine. L-Isoleucine + 2-Oxoglutarate <=> (S)-3-Methyl-2-oxopentanoic acid + L-Glutamate (R02199, EC 2.6.1.42). Catalysed by branched-chain amino acid aminotransferase: BCM27_15715.

Citrate cycle, first carbon oxidation, oxaloacetate => 2-oxoglutarate (module M00010, complete in this genome):
(1) Oxaloacetate + Acetyl-CoA => Citrate. Citrate + CoA <=> Acetyl-CoA + H2O + Oxaloacetate (R00351, EC 2.3.3.1, 2.3.3.5). Catalysed by citrate synthase: BCM27_06930, BCM27_06990; 2-methylcitrate synthase: BCM27_18655.
(2) Citrate => Isocitrate. Citrate <=> cis-Aconitate + H2O (R01325, EC 4.2.1.3). Catalysed by aconitate hydratase A / 2-methylisocitrate dehydratase: acnA (BCM27_12360), BCM27_24945. Then: Isocitrate <=> cis-Aconitate + H2O (R01900, EC 4.2.1.3). Catalysed by aconitate hydratase A / 2-methylisocitrate dehydratase: acnA, BCM27_24945. Alternatively: Citrate <=> Isocitrate (R01324, EC 4.2.1.3). Catalysed by aconitate hydratase A / 2-methylisocitrate dehydratase: acnA, BCM27_24945.
(3) Isocitrate => 2-Oxoglutarate. Isocitrate + NADP+ <=> Oxalosuccinate + NADPH + H+ (R01899, EC 1.1.1.42). Catalysed by isocitrate dehydrogenase: BCM27_21155. Then: Oxalosuccinate <=> 2-Oxoglutarate + CO2 (R00268, EC 1.1.1.42). Catalysed by isocitrate dehydrogenase: BCM27_21155. Alternatively: Isocitrate + NADP+ <=> 2-Oxoglutarate + CO2 + NADPH + H+ (R00267, EC 1.1.1.42). Catalysed by isocitrate dehydrogenase: BCM27_21155.

Ornithine biosynthesis, glutamate => ornithine (module M00028, complete in this genome):
(1) L-Glutamate => N-Acetyl-L-glutamate. Acetyl-CoA + L-Glutamate <=> CoA + N-Acetyl-L-glutamate (R00259, EC 2.3.1.1). Catalysed by amino-acid N-acetyltransferase: BCM27_11335; glutamate N-acetyltransferase / amino-acid N-acetyltransferase: BCM27_14415; N-acetylglutamate synthase: BCM27_03375.
(2) N-Acetyl-L-glutamate => N-Acetyl-L-glutamate 5-phosphate. ATP + N-Acetyl-L-glutamate <=> ADP + N-Acetyl-L-glutamate 5-phosphate (R02649, EC 2.7.2.8). Catalysed by acetylglutamate kinase: BCM27_14410.
(3) N-Acetyl-L-glutamate 5-phosphate => N-Acetyl-L-glutamate 5-semialdehyde. N-Acetyl-L-glutamate 5-semialdehyde + Orthophosphate + NADP+ <=> N-Acetyl-L-glutamate 5-phosphate + NADPH + H+ (R03443, EC 1.2.1.38). Catalysed by N-acetyl-gamma-glutamyl-phosphate reductase: BCM27_14420.
(4) N-Acetyl-L-glutamate 5-semialdehyde => N-Acetylornithine. N-Acetylornithine + 2-Oxoglutarate <=> N-Acetyl-L-glutamate 5-semialdehyde + L-Glutamate (R02283, EC 2.6.1.11). Catalysed by acetylornithine/N-succinyldiaminopimelate aminotransferase: BCM27_14405.
(5) N-Acetylornithine => L-Ornithine. N-Acetylornithine + L-Glutamate <=> L-Ornithine + N-Acetyl-L-glutamate (R02282, EC 2.3.1.35). Catalysed by glutamate N-acetyltransferase / amino-acid N-acetyltransferase: BCM27_14415.

Leucine biosynthesis, 2-oxoisovalerate => 2-oxoisocaproate (module M00432, complete in this genome):
(1) 3-Methyl-2-oxobutanoic acid + Acetyl-CoA => alpha-Isopropylmalate. alpha-Isopropylmalate + CoA <=> Acetyl-CoA + 3-Methyl-2-oxobutanoic acid + H2O (R01213, EC 2.3.3.13). Catalysed by 2-isopropylmalate synthase: BCM27_02460.
(2) alpha-Isopropylmalate => (2R,3S)-3-Isopropylmalate. alpha-Isopropylmalate <=> 2-Isopropylmaleate + H2O (R03968, EC 4.2.1.33). Catalysed by 3-isopropylmalate/(R)-2-methylmalate dehydratase large subunit: BCM27_13120, BCM27_14675, BCM27_16560; 3-isopropylmalate/(R)-2-methylmalate dehydratase small subunit: BCM27_13115, BCM27_14680, BCM27_16555. Then: (2R,3S)-3-Isopropylmalate <=> 2-Isopropylmaleate + H2O (R04001, EC 4.2.1.33). Catalysed by 3-isopropylmalate/(R)-2-methylmalate dehydratase large subunit: BCM27_13120, BCM27_14675, BCM27_16560; 3-isopropylmalate/(R)-2-methylmalate dehydratase small subunit: BCM27_13115, BCM27_14680, BCM27_16555.
(3) (2R,3S)-3-Isopropylmalate => 4-Methyl-2-oxopentanoate. (2R,3S)-3-Isopropylmalate + NAD+ <=> (2S)-2-Isopropyl-3-oxosuccinate + NADH + H+ (R04426, EC 1.1.1.85). Catalysed by 3-isopropylmalate dehydrogenase: BCM27_14605, BCM27_16605. Then: 4-Methyl-2-oxopentanoate + CO2 <=> (2S)-2-Isopropyl-3-oxosuccinate (R01652). Non-enzymatic.

Ectoine biosynthesis, aspartate => ectoine (module M00033, complete in this genome):
(1) L-Aspartate => 4-Phospho-L-aspartate. ATP + L-Aspartate <=> ADP + 4-Phospho-L-aspartate (R00480, EC 2.7.2.4). Catalysed by aspartate kinase: BCM27_02495.
(2) 4-Phospho-L-aspartate => L-Aspartate 4-semialdehyde. L-Aspartate 4-semialdehyde + Orthophosphate + NADP+ <=> 4-Phospho-L-aspartate + NADPH + H+ (R02291, EC 1.2.1.11). Catalysed by aspartate-semialdehyde dehydrogenase: BCM27_02500.
(3) L-Aspartate 4-semialdehyde => L-2,4-Diaminobutanoate. L-Glutamate + L-Aspartate 4-semialdehyde <=> 2-Oxoglutarate + L-2,4-Diaminobutanoate (R06977, EC 2.6.1.76). Catalysed by diaminobutyrate-2-oxoglutarate transaminase: BCM27_10720.
(4) L-2,4-Diaminobutanoate => N(gamma)-Acetyldiaminobutyrate. L-2,4-Diaminobutanoate + Acetyl-CoA <=> N(gamma)-Acetyldiaminobutyrate + CoA (R06978, EC 2.3.1.178). Catalysed by L-2,4-diaminobutyric acid acetyltransferase: BCM27_10725.
(5) N(gamma)-Acetyldiaminobutyrate => Ectoine. N(gamma)-Acetyldiaminobutyrate <=> H2O + Ectoine (R06979, EC 4.2.1.108). Catalysed by L-ectoine synthase: ectC (BCM27_10715).

Isoleucine biosynthesis, pyruvate => 2-oxobutanoate (module M00535, partly present):
(1) Pyruvate => (R)-2-Methylmalate. Reaction R07399. No gene is listed for this step.
(2) (R)-2-Methylmalate => 2-Methylmaleate. (R)-2-Methylmalate <=> 2-Methylmaleate + H2O (R03896, EC 4.2.1.35). Catalysed by 3-isopropylmalate/(R)-2-methylmalate dehydratase large subunit: BCM27_13120, BCM27_14675, BCM27_16560; 3-isopropylmalate/(R)-2-methylmalate dehydratase small subunit: BCM27_13115, BCM27_14680, BCM27_16555.
(3) 2-Methylmaleate => D-erythro-3-Methylmalate. 2-Methylmaleate + H2O <=> D-erythro-3-Methylmalate (R03898, EC 4.2.1.35). Catalysed by 3-isopropylmalate/(R)-2-methylmalate dehydratase large subunit: BCM27_13120, BCM27_14675, BCM27_16560; 3-isopropylmalate/(R)-2-methylmalate dehydratase small subunit: BCM27_13115, BCM27_14680, BCM27_16555.
(4) D-erythro-3-Methylmalate => 2-Oxobutanoate. 2-Oxobutanoate + CO2 + NADH + H+ <=> D-erythro-3-Methylmalate + NAD+ (R00994, EC 1.1.1.85). Catalysed by 3-isopropylmalate dehydrogenase: BCM27_14605, BCM27_16605.

Further reactions:
- 2-Oxoglutarate <=> L-Glutamate. L-Alanine + 2-Oxoglutarate <=> Pyruvate + L-Glutamate (R00258, EC 2.6.1.2). Catalysed by alanine-synthesizing transaminase: BCM27_22450.
- 2-Oxoglutarate => Succinyl-CoA. 2-Oxoglutarate + CoA + NAD+ <=> Succinyl-CoA + CO2 + NADH + H+ (R08549, EC 1.2.1.105). Catalysed by dihydrolipoyl dehydrogenase: BCM27_03755, BCM27_24270, BCM27_24775; multifunctional 2-oxoglutarate metabolism enzyme: kgd (BCM27_09860).
- 2-Oxoadipate => Glutaryl-CoA. 2-Oxoadipate + CoA + NAD+ <=> Glutaryl-CoA + CO2 + NADH + H+ (R01933, EC 1.2.1.-). Catalysed by dihydrolipoyl dehydrogenase: BCM27_03755, BCM27_24270, BCM27_24775.
- 2-Oxoadipate <=> L-2-Aminoadipate. L-2-Aminoadipate + 2-Oxoglutarate <=> 2-Oxoadipate + L-Glutamate (R01939, EC 2.6.1.39). Catalysed by 2-aminoadipate transaminase: BCM27_21065.
- Pyruvate => Acetyl-CoA. Pyruvate + CoA + NAD+ <=> Acetyl-CoA + CO2 + NADH + H+ (R00209, EC 1.2.1.104). Catalysed by pyruvate dehydrogenase E1 component: BCM27_05570, BCM27_15990; dihydrolipoyl dehydrogenase: BCM27_03755, BCM27_24270, BCM27_24775; pyruvate dehydrogenase E2 component (dihydrolipoyllysine-residue acetyltransferase): BCM27_15730, BCM27_24215.
- 3-Methyl-2-oxobutanoic acid => 2-Methylpropanoyl-CoA. 3-Methyl-2-oxobutanoic acid + CoA + NAD+ <=> 2-Methylpropanoyl-CoA + CO2 + NADH + H+ (R01210, EC 1.2.1.25). Catalysed by 2-oxoisovalerate dehydrogenase E1 component subunit alpha: BCM27_24760; 2-oxoisovalerate dehydrogenase E1 component subunit beta: BCM27_24765; dihydrolipoyl dehydrogenase: BCM27_03755, BCM27_24270, BCM27_24775; 2-oxoisovalerate dehydrogenase E2 component (dihydrolipoyl transacylase): BCM27_24770.
- 2-Oxobutanoate <=> (S)-2-Aminobutanoate. (S)-2-Aminobutanoate + 2-Oxoglutarate <=> 2-Oxobutanoate + L-Glutamate (R10991, EC 2.6.1.42). Catalysed by branched-chain amino acid aminotransferase: BCM27_15715.
- (S)-3-Methyl-2-oxopentanoic acid => (S)-2-Methylbutanoyl-CoA. (S)-3-Methyl-2-oxopentanoic acid + CoA + NAD+ <=> (S)-2-Methylbutanoyl-CoA + CO2 + NADH + H+ (R03171, EC 1.2.1.25). Catalysed by 2-oxoisovalerate dehydrogenase E1 component subunit alpha: BCM27_24760; 2-oxoisovalerate dehydrogenase E1 component subunit beta: BCM27_24765; dihydrolipoyl dehydrogenase: BCM27_03755, BCM27_24270, BCM27_24775; 2-oxoisovalerate dehydrogenase E2 component (dihydrolipoyl transacylase): BCM27_24770.
- alpha-Isopropylmalate => (2R,3S)-3-Isopropylmalate. (2R,3S)-3-Isopropylmalate <=> alpha-Isopropylmalate (R10170, EC 4.2.1.33). Catalysed by 3-isopropylmalate/(R)-2-methylmalate dehydratase large subunit: BCM27_13120, BCM27_14675, BCM27_16560; 3-isopropylmalate/(R)-2-methylmalate dehydratase small subunit: BCM27_13115, BCM27_14680, BCM27_16555.
- (2R,3S)-3-Isopropylmalate => 4-Methyl-2-oxopentanoate. (2R,3S)-3-Isopropylmalate + NAD+ <=> 4-Methyl-2-oxopentanoate + CO2 + NADH + H+ (R10052, EC 1.1.1.85). Catalysed by 3-isopropylmalate dehydrogenase: BCM27_14605, BCM27_16605.
- 4-Methyl-2-oxopentanoate <=> L-Leucine. L-Leucine + 2-Oxoglutarate <=> 4-Methyl-2-oxopentanoate + L-Glutamate (R01090, EC 2.6.1.42). Catalysed by branched-chain amino acid aminotransferase: BCM27_15715.
- 4-Methyl-2-oxopentanoate => 3-Methylbutanoyl-CoA. 4-Methyl-2-oxopentanoate + CoA + NAD+ <=> 3-Methylbutanoyl-CoA + CO2 + NADH + H+ (R01651, EC 1.2.1.25). Catalysed by 2-oxoisovalerate dehydrogenase E1 component subunit alpha: BCM27_24760; 2-oxoisovalerate dehydrogenase E1 component subunit beta: BCM27_24765; dihydrolipoyl dehydrogenase: BCM27_03755, BCM27_24270, BCM27_24775; 2-oxoisovalerate dehydrogenase E2 component (dihydrolipoyl transacylase): BCM27_24770.
- L-Alanine <=> Pyruvate. L-Alanine + Glyoxylate <=> Pyruvate + Glycine (R00369, EC 2.6.1.-). Catalysed by 2-aminoadipate transaminase: BCM27_21065.
- 2-(2'-Methylthio)ethylmalic acid <=> 3-(2'-Methylthio)ethylmalic acid (R08620, EC 4.2.1.170). Catalysed by 3-isopropylmalate/(R)-2-methylmalate dehydratase large subunit: BCM27_13120, BCM27_14675, BCM27_16560.
- Links 2-Oxo-5-methylthiopentanoic acid and Homomethionine. 2-Oxo-5-methylthiopentanoic acid + L-Amino acid <=> Homomethionine + 2-Oxo acid (R08622, EC 2.6.1.-). Catalysed by branched-chain amino acid aminotransferase: BCM27_15715.
- 2-(3'-Methylthio)propylmalic acid <=> 3-(3'-Methylthio)propylmalic acid (R08624, EC 4.2.1.170). Catalysed by 3-isopropylmalate/(R)-2-methylmalate dehydratase large subunit: BCM27_13120, BCM27_14675, BCM27_16560.
- Links 2-Oxo-6-methylthiohexanoic acid and Dihomomethionine. 2-Oxo-6-methylthiohexanoic acid + L-Amino acid <=> Dihomomethionine + 2-Oxo acid (R08626, EC 2.6.1.-). Catalysed by branched-chain amino acid aminotransferase: BCM27_15715.
- 2-(4'-Methylthio)butylmalic acid <=> 3-(4'-Methylthio)butylmalic acid (R08628, EC 4.2.1.170). Catalysed by 3-isopropylmalate/(R)-2-methylmalate dehydratase large subunit: BCM27_13120, BCM27_14675, BCM27_16560.
- 2-(5'-Methylthio)pentylmalic acid <=> 3-(5'-Methylthio)pentylmalic acid (R08634, EC 4.2.1.170). Catalysed by 3-isopropylmalate/(R)-2-methylmalate dehydratase large subunit: BCM27_13120, BCM27_14675, BCM27_16560.
- 2-(6'-Methylthio)hexylmalic acid <=> 3-(6'-Methylthio)hexylmalic acid (R08641, EC 4.2.1.170). Catalysed by 3-isopropylmalate/(R)-2-methylmalate dehydratase large subunit: BCM27_13120, BCM27_14675, BCM27_16560.
- 2-(7'-Methylthio)heptylmalic acid <=> 3-(7'-Methylthio)heptylmalic acid (R08645, EC 4.2.1.170). Catalysed by 3-isopropylmalate/(R)-2-methylmalate dehydratase large subunit: BCM27_13120, BCM27_14675, BCM27_16560.

Modules complete in this genome:
- Valine/isoleucine biosynthesis, pyruvate => valine / 2-oxobutanoate => isoleucine (M00019)
- Ornithine biosynthesis, glutamate => ornithine (M00028)
- Ectoine biosynthesis, aspartate => ectoine (M00033)
- Citrate cycle, first carbon oxidation, oxaloacetate => 2-oxoglutarate (M00010)
- Citrate cycle, second carbon oxidation, 2-oxoglutarate => oxaloacetate (M00011)
- Leucine biosynthesis, 2-oxoisovalerate => 2-oxoisocaproate (M00432)
- Pyruvate oxidation, pyruvate => acetyl-CoA (M00307)
